filtered-Reactions.tbl (DriesClose/Validation-PaRMMoSaHN): spermidine biosynthesis I
Organism: an organism or community that the file does not name
4 reactions and 2 genes.

- H+ + S-Adenosyl-L-methionine → CO2 + S-Adenosylmethioninamine in the cytosol. S-adenosyl-L-methionine carboxy-lyase [(5-deoxy-5-adenosyl)(3-aminopropyl)methylsulfonium-forming] (EC 4.1.1.50), encoded by HFBJIN_22510.
- S-Adenosylmethioninamine + Putrescine ⇌ H+ + 5-Methylthioadenosine + Spermidine in the cytosol. S-Adenosylmethioninamine:putrescine 3-aminopropyltransferase (EC 2.5.1.16), encoded by HFBJIN_22500.
- S-Adenosylmethioninamine + Spermidine ⇌ H+ + 5-Methylthioadenosine + Spermine in the cytosol. S-adenosylmethioninamine:spermidine 3-aminopropyltransferase (EC 2.5.1.16), encoded by HFBJIN_22500.
- S-Adenosylmethioninamine + Cadaverine ⇌ H+ + 5-Methylthioadenosine + Aminopropylcadaverine in the cytosol. S-adenosylmethioninamine:cadaverine 3-aminopropyltransferase (EC 2.5.1.16), encoded by HFBJIN_22500.